Reactions with no subsystem in Limosilactobacillus fermentum (part 1 of 2)
Subsystem of Lactobacillus fermentum strain LfQi6 (Tjmoutinho/Lactobacillus), a genome-scale metabolic model of Limosilactobacillus fermentum. It holds 280 reactions and 218 genes.

- H2O + N-Acyl-L-aspartate ⇌ L-Aspartate + Carboxylic acid in the cytosol. N-Acyl-L-aspartate amidohydrolase (EC 3.5.1.15), encoded by 1613__SBML_DOT SBML_DOT__peg_._353 or 1613__SBML_DOT SBML_DOT__peg_._354.
- H2O + gly-asp-L ⇌ Glycine + L-Aspartate in the cytosol. aminopeptidase (EC 3.4.13.18), encoded by 1613__SBML_DOT SBML_DOT__peg_._396 or 1613__SBML_DOT SBML_DOT__peg_._175.
- H2O + Gly-Phe ⇌ Glycine + L-Phenylalanine in the cytosol. Gly-Phe aminopeptidase (EC 3.4.11.2), encoded by 1613__SBML_DOT SBML_DOT__peg_._396 or 1613__SBML_DOT SBML_DOT__peg_._175.
- H2O + L-alanylglycine ⇌ Glycine + L-Alanine in the cytosol. aminopeptidase (EC 3.4.13.18), encoded by 1613__SBML_DOT SBML_DOT__peg_._396 or 1613__SBML_DOT SBML_DOT__peg_._175.
- H2O + Gly-Tyr ⇌ Glycine + L-Tyrosine in the cytosol. Gly-Try aminopeptidase (EC 3.4.11.2), encoded by 1613__SBML_DOT SBML_DOT__peg_._396 or 1613__SBML_DOT SBML_DOT__peg_._175.
- H2O + Gly-Gln ⇌ Glycine + L-Glutamine in the cytosol. aminopeptidase (EC 3.4.13.18), encoded by 1613__SBML_DOT SBML_DOT__peg_._396 or 1613__SBML_DOT SBML_DOT__peg_._175.
- H2O + Gly-Cys ⇌ Glycine + L-Cysteine in the cytosol. Gly-Cys aminopeptidase (EC 3.4.11.2), encoded by 1613__SBML_DOT SBML_DOT__peg_._396 or 1613__SBML_DOT SBML_DOT__peg_._175.
- H2O + gly-glu-L ⇌ L-Glutamate + Glycine in the cytosol. methionyl aminopeptidase, encoded by 1613__SBML_DOT SBML_DOT__peg_._396 or 1613__SBML_DOT SBML_DOT__peg_._175.
- ATP + L-Glutamate + 10-Formyltetrahydrofolate → ADP + Phosphate + H+ + 10-Formyl-THF-L-glutamate in the cytosol. 10-Formyltetrahydrofolate:L-glutamate ligase (ADP-forming) (EC 6.3.2.12, 6.3.2.17), encoded by (1613__SBML_DOT SBML_DOT__peg_._2115 or 1613__SBML_DOT SBML_DOT__peg_._254) and (1613__SBML_DOT SBML_DOT__peg_._2115 or 1613__SBML_DOT SBML_DOT__peg_._254).
- H2O + ala-L-glu-L ⇌ L-Glutamate + L-Alanine in the cytosol. methionyl aminopeptidase, encoded by 1613__SBML_DOT SBML_DOT__peg_._396 or 1613__SBML_DOT SBML_DOT__peg_._175.
- 2-Oxoglutarate + 4-Hydroxy-L-glutamate ⇌ L-Glutamate + 4-Hydroxy-2-oxoglutarate in the cytosol. 4-Hydroxy-L-glutamate:2-oxoglutarate aminotransferase (EC 2.6.1.23), encoded by 1613__SBML_DOT SBML_DOT__peg_._1076 or 1613__SBML_DOT SBML_DOT__peg_._1496 or 1613__SBML_DOT SBML_DOT__peg_._1718 or 1613__SBML_DOT SBML_DOT__peg_._1758.
- ATP + L-Glutamate + H+ ⇌ ADP + L-Glutamyl 1-phosphate in the cytosol. ATP:L-glutamate 1-phosphotransferase (EC 2.7.2.13), encoded by 1613__SBML_DOT SBML_DOT__peg_._1353.
- 41.2914 ATP + 0.00793966 NAD + 0.00793966 NADP + 0.00793966 CoA + 0.00793966 FAD + 0.00793966 Pyridoxal phosphate + 0.00793966 S-Adenosyl-L-methionine + 0.261005 L-Glutamate + 0.00793966 Heme + 0.00793966 Mn2+ + 0.409331 Glycine + 0.00793966 Zn2+ + 0.267561 L-Alanine + 0.0424026 GTP + 0.323695 L-Lysine + 0.148326 L-Aspartate + 0.00793966 GSH + 0.00793966 Sulfate + 0.193398 L-Arginine + 0.0261242 CTP + 0.261005 L-Glutamine + 0.216753 L-Serine + 0.00793966 TPP + 0.00793966 Cu2+ + 0.113498 L-Methionine + 0.0282247 UTP + 0.00793966 Ca2+ + 0.0544956 L-Tryptophan + 0.176189 L-Phenylalanine + 41.257 H+ + 0.11104 L-Tyrosine + 0.056954 L-Cysteine + 0.00793966 Tetrahydrofolate + 0.00793966 Cl- + 0.34746 L-Leucine + 0.0137271 dATP + 0.00793966 Putrescine + 0.0819482 L-Histidine + 0.161028 L-Proline + 0.148326 L-Asparagine + 0.00793966 Co2+ + 0.307716 L-Valine + 0.186842 L-Threonine + 0.00793966 Calomide + 0.00793966 10-Formyltetrahydrofolate + 0.00793966 K+ + 0.00793966 Riboflavin + 0.0131466 dGTP + 0.00793966 Mg + 0.00793966 Spermidine + 0.270429 L-Isoleucine + 0.00793966 5-Methyltetrahydrofolate + 0.0131466 dCTP + 0.0137271 TTP + 0.00793966 Siroheme + 0.00180606 Bactoprenyl diphosphate + 0.00793966 Fe2+ + 0.00793966 fe3 + 0.00180606 tcam + 0.00793966 ACP + 0.00793966 2-Demethylmenaquinone 8 + 0.00793966 Menaquinone 8 + 0.00858713 phosphatidylethanolamine dioctadecanoyl + 0.00858713 Phosphatidylglycerol dioctadecanoyl + 0.00793966 Ubiquinone-8 + 0.00180606 Peptidoglycan polymer (n subunits) + 0.00180606 glycerol teichoic acid (n=45), linked, unsubstituted + 0.00180606 glycerol teichoic acid (n=45), linked, D-ala substituted + 0.00180606 glycerol teichoic acid (n=45), linked, glucose substituted + 0.00858713 Diisoheptadecanoylphosphatidylethanolamine + 0.00858713 Dianteisoheptadecanoylphosphatidylethanolamine + 0.00858713 Diisoheptadecanoylphosphatidylglycerol + 0.00858713 Dianteisoheptadecanoylphosphatidylglycerol + 0.00180606 Stearoyllipoteichoic acid (n=24), linked, unsubstituted + 0.00180606 Isoheptadecanoyllipoteichoic acid (n=24), linked, unsubstituted + 0.00180606 Anteisoheptadecanoyllipoteichoic acid (n=24), linked, unsubstituted + 0.00180606 Stearoyllipoteichoic acid (n=24), linked, glucose substituted + 0.00180606 Isoheptadecanoyllipoteichoic acid (n=24), linked, glucose substituted + 0.00180606 Anteisoheptadecanoyllipoteichoic acid (n=24), linked, glucose substituted + 0.00180606 Stearoyllipoteichoic acid (n=24), linked, N-acetyl-D-glucosamine + 0.00180606 Isoheptadecanoyllipoteichoic acid (n=24), linked, N-acetyl-D-glucosamine + 0.00180606 Anteisoheptadecanoyllipoteichoic acid (n=24), linked, N-acetyl-D-glucosamine + 0.00180606 Stearoyllipoteichoic acid (n=24), linked, D-alanine substituted + 0.00180606 Isoheptadecanoyllipoteichoic acid (n=24), linked, D-alanine substituted + 0.00180606 Anteisoheptadecanoyllipoteichoic acid (n=24), linked, D-alanine substituted + 0.00858713 Stearoylcardiolipin (B. subtilis) + 0.00858713 Isoheptadecanoylcardiolipin (B. subtilis) + 0.00858713 Anteisoheptadecanoylcardiolipin (B. subtilis) + Protein biosynthesis + DNA replication + RNA transcription → 45.354 H2O + 41.257 ADP + 41.2491 Phosphate + 0.184894 PPi + 0.00793966 Dimethylbenzimidazole + 0.00793966 Cobinamide + Biomass + 0.00793966 apo-ACP + 0.00722423 Peptidoglycan polymer (n-1 subunits) in the cytosol. GramPositiveBiomass auto biomass, no gene assigned.
- Undecaprenyl-diphospho-N-acetylmuramoyl--N-acetylglucosamine-L-ala-D-glu-meso-2-6-diaminopimeloyl-D-ala-D-ala + Peptidoglycan polymer (n-1 subunits) ⇌ Bactoprenyl diphosphate + Peptidoglycan polymer (n subunits) in the cytosol. Peptidoglycan subunit synthesis, encoded by 1613__SBML_DOT SBML_DOT__peg_._248 or 1613__SBML_DOT SBML_DOT__peg_._95.
- Prenol-45n teichoic acid + Peptidoglycan polymer (n-1 subunits) → H+ + Undecaprenylphosphate + glycerol teichoic acid (n=45), linked, unsubstituted in the cytosol. Teichoic acid (unsubstituted) export (EC 3.6.3.40), no gene assigned.
- Prenol-45n teichoic acid-alanine substituted + Peptidoglycan polymer (n-1 subunits) → H+ + Undecaprenylphosphate + glycerol teichoic acid (n=45), linked, D-ala substituted in the cytosol. Teichoic acid (D-alanine substituted) export (EC 3.6.3.40), no gene assigned.
- Prenol-45n teichoic acid-glucose substituted + Peptidoglycan polymer (n-1 subunits) → H+ + Undecaprenylphosphate + glycerol teichoic acid (n=45), linked, glucose substituted in the cytosol. Teichoic acid (glucose substituted) export (EC 3.6.3.40), no gene assigned.
- H2O + ala-L-Thr-L ⇌ L-Alanine + L-Threonine in the cytosol. methionyl aminopeptidase, encoded by 1613__SBML_DOT SBML_DOT__peg_._396 or 1613__SBML_DOT SBML_DOT__peg_._175.
- H2O + Ala-Gln ⇌ L-Alanine + L-Glutamine in the cytosol. aminopeptidase (EC 3.4.13.18), encoded by 1613__SBML_DOT SBML_DOT__peg_._396 or 1613__SBML_DOT SBML_DOT__peg_._175.
- H2O + ala-L-asp-L ⇌ L-Alanine + L-Aspartate in the cytosol. aminopeptidase (EC 3.4.13.18), encoded by 1613__SBML_DOT SBML_DOT__peg_._396 or 1613__SBML_DOT SBML_DOT__peg_._175.
- H2O + Ala-His ⇌ L-Alanine + L-Histidine in the cytosol. aminopeptidase (EC 3.4.13.18), encoded by 1613__SBML_DOT SBML_DOT__peg_._396 or 1613__SBML_DOT SBML_DOT__peg_._175.
- H2O + H+ + met-L-ala-L ⇌ L-Alanine + L-Methionine in the cytosol. methionyl aminopeptidase, encoded by 1613__SBML_DOT SBML_DOT__peg_._396 or 1613__SBML_DOT SBML_DOT__peg_._175.
- H2O + Gly-Met ⇌ Glycine + L-Methionine in the cytosol. aminopeptidase (EC 3.4.13.18), encoded by 1613__SBML_DOT SBML_DOT__peg_._396 or 1613__SBML_DOT SBML_DOT__peg_._175.
- H2O + Gly-Leu ⇌ Glycine + L-Leucine in the cytosol. Gly-Leu aminopeptidase (EC 3.4.11.2), encoded by 1613__SBML_DOT SBML_DOT__peg_._396 or 1613__SBML_DOT SBML_DOT__peg_._175.
- H2O + Glycodeoxycholate ⇌ Glycine + Deoxycholate in the cytosol. Glycodeoxycholate amidohydrolase (EC 3.5.1.24), encoded by 1613__SBML_DOT SBML_DOT__peg_._1193 or 1613__SBML_DOT SBML_DOT__peg_._447.
- H2O + gly-asn-L ⇌ Glycine + L-Asparagine in the cytosol. methionyl aminopeptidase, encoded by 1613__SBML_DOT SBML_DOT__peg_._396 or 1613__SBML_DOT SBML_DOT__peg_._175.
- H2O + Taurodeoxycholate ⇌ Taurine + Deoxycholate in the cytosol. Taurodeoxycholate amidohydrolase (EC 3.5.1.24), encoded by 1613__SBML_DOT SBML_DOT__peg_._1193 or 1613__SBML_DOT SBML_DOT__peg_._447.
- H2O + 2 NAD + L-Histidinol ⇌ 2 NADH + 3 H+ + L-Histidine in the cytosol. L-Histidinol:NAD+ oxidoreductase (EC 1.1.1.23), encoded by 1613__SBML_DOT SBML_DOT__peg_._1284.
- ATP + L-Tyrosine + L-Cysteine + 1-deoxy-D-xylulose5-phosphate → H2O + CO2 + PPi + AMP + L-Alanine + 2 H+ + 4-Methyl-5--2-phosphoethyl-thiazole + 4-Hydroxy-benzylalcohol in the cytosol. thiazole phosphate synthesis, encoded by 1613__SBML_DOT SBML_DOT__peg_._1259.
- Succinate + H+ + Cystathionine ⇌ L-Cysteine + O-Succinyl-L-homoserine in the cytosol. O-Succinyl-L-homoserine succinate-lyase (adding cysteine) (EC 2.5.1.48), encoded by 1613__SBML_DOT SBML_DOT__peg_._1215.
- H2O + O-Acylcarnitine ⇌ Carboxylic acid + H+ + Carnitine in the cytosol. O-Acylcarnitine acylhydrolase (EC 3.1.1.28), encoded by 1613__SBML_DOT SBML_DOT__peg_._2038 or 1613__SBML_DOT SBML_DOT__peg_._574.
- H2O + Acyl-CoA ⇌ CoA + Carboxylic acid + 2 H+ in the cytosol. Acyl-CoA hydrolase (EC 3.1.2.18, 3.1.2.19, 3.1.2.20), encoded by 1613__SBML_DOT SBML_DOT__peg_._291.
- H2O + Amide ⇌ NH3 + Carboxylic acid in the cytosol. rxn07056 (EC 3.5.1.1, 3.5.1.12, 3.5.1.19), encoded by 1613__SBML_DOT SBML_DOT__peg_._1056.
- 24 UDP-glucose + Palmitoyllipoteichoic acid (n=24), linked, unsubstituted ⇌ 24 UDP + Palmitoyllipoteichoic acid (n=24), linked, glucose substituted in the cytosol. palmitoyl-lipoteichoic acid synthesis (n=24), linked, glucose substituted (EC 2.4.1.52), encoded by 1613__SBML_DOT SBML_DOT__peg_._901 or 1613__SBML_DOT SBML_DOT__peg_._902.
- CoA + Myristoyl-ACP ⇌ Myristoyl-CoA + ACP in the cytosol. [Acyl-carrier-protein] acetyltransferase, encoded by 1613__SBML_DOT SBML_DOT__peg_._1487.
- CoA + H+ + Octodecanoyl-ACP ⇌ strcoa + ACP in the cytosol. stearyl-ACP:[acyl-carrier-protein] transferase (EC 2.3.1.3), encoded by 1613__SBML_DOT SBML_DOT__peg_._1487.
- CoA + 2 H+ + 13-methyl-tetra-decanoyl-ACP ⇌ fa3coa + ACP in the cytosol. 13-methyl-tetra-decanoyl-ACP:[acyl-carrier-protein] transferase (EC 2.3.1.0), encoded by 1613__SBML_DOT SBML_DOT__peg_._1487.
- 2-Methylbutyryl-CoA + ACP ⇌ CoA + H+ + 2-methylbutyryl-ACP in the cytosol. 2-methylbutanoyl-CoA:[acyl-carrier-protein] transferase (EC 2.3.1.0), encoded by 1613__SBML_DOT SBML_DOT__peg_._1487.
- Malonyl-acyl-carrierprotein- + 2-methylbutyryl-ACP → CO2 + ACP + 4-methyl-3-oxo-hexanoyl-ACP in the cytosol. 4-methyl-3-oxo-hexanoyl-ACP:malonyl-[acyl-carrier-protein] C-acyltransferase (decarboxylating) (EC 2.3.1.0), encoded by 1613__SBML_DOT SBML_DOT__peg_._1485 and 1613__SBML_DOT SBML_DOT__peg_._1489.
- Isobutyryl-CoA + ACP ⇌ CoA + H+ + isobutyryl-ACP in the cytosol. 2-methylpropionyl-CoA:[acyl-carrier-protein] transferase (EC 2.3.1.0), encoded by 1613__SBML_DOT SBML_DOT__peg_._1487.
- Malonyl-acyl-carrierprotein- + isobutyryl-ACP → CO2 + ACP + 4-methyl-3-oxo-pentanoyl-ACP in the cytosol. 2-methylpropionyl-ACP:malonyl-[acyl-carrier-protein] C-acyltransferase (decarboxylating) (EC 2.3.1.0), encoded by 1613__SBML_DOT SBML_DOT__peg_._1485 and 1613__SBML_DOT SBML_DOT__peg_._1489.
- CoA + 2 H+ + 14-methyl-hexa-decanoyl-ACP ⇌ fa12coa + ACP in the cytosol. 14-methyl-hexa-decanoyl-ACP:[acyl-carrier-protein] transferase (EC 2.3.1.0), encoded by 1613__SBML_DOT SBML_DOT__peg_._1487.
- fa12coa + 1-anteisoheptadecanoyl-sn-glycerol 3-phosphate → CoA + H+ + 1,2-dianteisoheptadecanoyl-sn-glycerol 3-phosphate in the cytosol. anteisoheptadecanoyl-1-acylglycerol-3-phosphate O-acyltransferase (EC 2.3.1.51), no gene assigned.
- ATP + 1,2-Dianteisoheptadecanoyl-sn-glycerol ⇌ ADP + 1,2-dianteisoheptadecanoyl-sn-glycerol 3-phosphate in the cytosol. anteisoheptadecanoyl-Diacylglycerol kinase (EC 2.7.1.107), encoded by 1613__SBML_DOT SBML_DOT__peg_._1184.
- CTP + 1,2-dianteisoheptadecanoyl-sn-glycerol 3-phosphate ⇌ PPi + H+ + CDP-1,2-dianteisoheptadecanoylglycerol in the cytosol. anteisoheptadecanoyl-phosphatidate cytidylyltransferase (EC 2.7.7.41), encoded by 1613__SBML_DOT SBML_DOT__peg_._2207.
- Glycerol-3-phosphate + CDP-1,2-dianteisoheptadecanoylglycerol ⇌ CMP + Dianteisoheptadecanoylphosphatidylglycerophosphate in the cytosol. anteisoheptadecanoyl-CDPdiacylglycerol:sn-glycerol-3-phosphate 3-phosphatidyltransferase (EC 2.7.8.5), encoded by 1613__SBML_DOT SBML_DOT__peg_._2104.
- H2O + Dianteisoheptadecanoylphosphatidylglycerophosphate → Phosphate + H+ + Dianteisoheptadecanoylphosphatidylglycerol in the cytosol. anteisoheptadecanoyl-Phosphatidylglycerophosphate phosphohydrolase (EC 3.1.3.27), no gene assigned.
- 2 Dianteisoheptadecanoylphosphatidylglycerol → Glycerol + Anteisoheptadecanoylcardiolipin (B. subtilis) in the cytosol. anteisoheptadecanoyl-cardiolipin synthase, no gene assigned.
- H2O + Glycerophosphoglycerol ⇌ H+ + Glycerol-3-phosphate + Glycerol in the cytosol. Glycerophosphodiester phosphodiesterase (Glycerophosphoglycerol) (EC 3.1.4.46), encoded by 1613__SBML_DOT SBML_DOT__peg_._921.
- Glycerol-3-phosphate + CDP-1,2-diisopentadecanoylglycerol ⇌ CMP + Diisopentadecanoylphosphatidylglycerophosphate in the cytosol. isopentadecanoyl-CDPdiacylglycerol:sn-glycerol-3-phosphate 3-phosphatidyltransferase (EC 2.7.8.5), encoded by 1613__SBML_DOT SBML_DOT__peg_._2104.
- Glycerol-3-phosphate + CDP-1,2-dianteisopentadecanoylglycerol ⇌ CMP + Dianteisopentadecanoylphosphatidylglycerophosphate in the cytosol. anteisopentadecanoyl-CDPdiacylglycerol:sn-glycerol-3-phosphate 3-phosphatidyltransferase (EC 2.7.8.5), encoded by 1613__SBML_DOT SBML_DOT__peg_._2104.
- Glycerol-3-phosphate + CDP-1,2-dihexadecanoylglycerol ⇌ CMP + Phosphatidylglycerophosphate dihexadecanoyl in the cytosol. Phosphatidylglycerol synthase (n-C16:0) (EC 2.7.8.5), encoded by 1613__SBML_DOT SBML_DOT__peg_._2104.
- Glycerol-3-phosphate + CDP-1,2-dioctadec-11-enoylglycerol ⇌ CMP + Phosphatidylglycerophosphate dioctadec-11-enoyl in the cytosol. Phosphatidylglycerol synthase (n-C18:1) (EC 2.7.8.5), encoded by 1613__SBML_DOT SBML_DOT__peg_._2104.
- Glycerol-3-phosphate + CDP-1,2-diisohexadecanoylglycerol ⇌ CMP + Diisohexadecanoylphosphatidylglycerophosphate in the cytosol. isohexadecanoyl-CDPdiacylglycerol:sn-glycerol-3-phosphate 3-phosphatidyltransferase (EC 2.7.8.5), encoded by 1613__SBML_DOT SBML_DOT__peg_._2104.
- Glycerol-3-phosphate + CDP-1,2-dioctadecanoylglycerol ⇌ CMP + Phosphatidylglycerophosphate dioctadecanoyl in the cytosol. Phosphatidylglycerol synthase (n-C18:0) (EC 2.7.8.5), encoded by 1613__SBML_DOT SBML_DOT__peg_._2104.
- Glycerol-3-phosphate + CDP-1,2-ditetradec-7-enoylglycerol ⇌ CMP + Phosphatidylglycerophosphate ditetradec-7-enoyl in the cytosol. Phosphatidylglycerol synthase (n-C14:1) (EC 2.7.8.5), encoded by 1613__SBML_DOT SBML_DOT__peg_._2104.
- Glycerol-3-phosphate + CDP-1,2-ditetradecanoylglycerol ⇌ CMP + Phosphatidylglycerophosphate ditetradecanoyl in the cytosol. Phosphatidylglycerol synthase (n-C14:0) (EC 2.7.8.5), encoded by 1613__SBML_DOT SBML_DOT__peg_._2104.
- Glycerol-3-phosphate + CDP-1,2-diisoheptadecanoylglycerol ⇌ CMP + Diisoheptadecanoylphosphatidylglycerophosphate in the cytosol. isoheptadecanoyl-CDPdiacylglycerol:sn-glycerol-3-phosphate 3-phosphatidyltransferase (EC 2.7.8.5), encoded by 1613__SBML_DOT SBML_DOT__peg_._2104.
- H2O + Diisoheptadecanoylphosphatidylglycerophosphate → Phosphate + H+ + Diisoheptadecanoylphosphatidylglycerol in the cytosol. isoheptadecanoyl-Phosphatidylglycerophosphate phosphohydrolase (EC 3.1.3.27), no gene assigned.
- 2 Diisoheptadecanoylphosphatidylglycerol → Glycerol + Isoheptadecanoylcardiolipin (B. subtilis) in the cytosol. isoheptadecanoyl-cardiolipin synthase, no gene assigned.
- Glycerol-3-phosphate + CDP-1,2-diisotetradecanoylglycerol ⇌ CMP + Diisotetradecanoylphosphatidylglycerophosphate in the cytosol. isotetradecanoyl-CDPdiacylglycerol:sn-glycerol-3-phosphate 3-phosphatidyltransferase (EC 2.7.8.5), encoded by 1613__SBML_DOT SBML_DOT__peg_._2104.
- Glycerol-3-phosphate + CDP-1,2-didodecanoylglycerol ⇌ CMP + Phosphatidylglycerophosphate didodecanoyl in the cytosol. Phosphatidylglycerol synthase (n-C12:0) (EC 2.7.8.5), encoded by 1613__SBML_DOT SBML_DOT__peg_._2104.
- Glycerol-3-phosphate + CDP-1,2-dihexadec-9-enoylglycerol ⇌ CMP + Phosphatidylglycerophosphate dihexadec-9-enoyl in the cytosol. Phosphatidylglycerol synthase (n-C16:1) (EC 2.7.8.5), encoded by 1613__SBML_DOT SBML_DOT__peg_._2104.
- Glycerol-3-phosphate + fa11coa → CoA + 1-isoheptadecanoyl-sn-glycerol 3-phosphate in the cytosol. isoheptadecanoyl-glycerol-3-phosphate O-acyltransferase (EC 2.3.1.15), no gene assigned.
- fa11coa + 1-isoheptadecanoyl-sn-glycerol 3-phosphate → CoA + H+ + 1,2-diisoheptadecanoyl-sn-glycerol 3-phosphate in the cytosol. isoheptadecanoyl-1-acylglycerol-3-phosphate O-acyltransferase (EC 2.3.1.51), no gene assigned.
- ATP + 1,2-Diisoheptadecanoyl-sn-glycerol ⇌ ADP + 1,2-diisoheptadecanoyl-sn-glycerol 3-phosphate in the cytosol. isoheptadecanoyl-Diacylglycerol kinase (EC 2.7.1.107), encoded by 1613__SBML_DOT SBML_DOT__peg_._1184.
- CTP + 1,2-diisoheptadecanoyl-sn-glycerol 3-phosphate ⇌ PPi + H+ + CDP-1,2-diisoheptadecanoylglycerol in the cytosol. isoheptadecanoyl-phosphatidate cytidylyltransferase (EC 2.7.7.41), encoded by 1613__SBML_DOT SBML_DOT__peg_._2207.
- L-Serine + CDP-1,2-diisoheptadecanoylglycerol → CMP + 2 H+ + Diisoheptadecanoylphosphatidylserine in the cytosol. isoheptadecanoyl-CDPdiacylglycerol-serine O-phosphatidyltransferase (EC 2.7.8.8), no gene assigned.
- 2 H+ + Diisoheptadecanoylphosphatidylserine → CO2 + Diisoheptadecanoylphosphatidylethanolamine in the cytosol. isoheptadecanoyl-phosphatidylserine decarboxylase (EC 4.1.1.65), no gene assigned.
- 2 H+ + Glycerol-3-phosphate + ocdca → H2O + 2-octadecanoyl-sn-glycerol 3-phosphate in the cytosol. Lysophospholipase L2 (2-acylglycerophosphotidate, n-C18:0) (EC 3.1.1.5), no gene assigned.
- H+ + ocdca + 2-octadecanoyl-sn-glycerol 3-phosphate → H2O + 1,2-dioctadecanoyl-sn-glycerol 3-phosphate in the cytosol. Phospholipase A1 (phosphatidate, n-C18:0) (periplasm) (EC 3.1.1.32), no gene assigned.
- CTP + 1,2-dioctadecanoyl-sn-glycerol 3-phosphate ⇌ PPi + H+ + CDP-1,2-dioctadecanoylglycerol in the cytosol. CDP-diacylglycerol synthetase (n-C18:0) (EC 2.7.7.41), encoded by 1613__SBML_DOT SBML_DOT__peg_._2207.
- ATP + 1,2-Diacyl-sn-glycerol dioctadecanoyl ⇌ ADP + 1,2-dioctadecanoyl-sn-glycerol 3-phosphate in the cytosol. diacylglycerol kinase (n-C18:0) (EC 2.7.1.107), encoded by 1613__SBML_DOT SBML_DOT__peg_._1184.
- Glycerol-3-phosphate + fa12coa → CoA + 1-anteisoheptadecanoyl-sn-glycerol 3-phosphate in the cytosol. anteisoheptadecanoyl-glycerol-3-phosphate O-acyltransferase (EC 2.3.1.15), no gene assigned.
- L-Serine + CDP-1,2-dianteisoheptadecanoylglycerol → CMP + 2 H+ + Dianteisoheptadecanoylphosphatidylserine in the cytosol. anteisoheptadecanoyl-CDPdiacylglycerol-serine O-phosphatidyltransferase (EC 2.7.8.8), no gene assigned.
- 2 H+ + Dianteisoheptadecanoylphosphatidylserine → CO2 + Dianteisoheptadecanoylphosphatidylethanolamine in the cytosol. anteisoheptadecanoyl-phosphatidylserine decarboxylase (EC 4.1.1.65), no gene assigned.
- CoA + 2 H+ + 12-methyl-tetra-decanoyl-ACP ⇌ fa4coa + ACP in the cytosol. 12-methyl-tetra-decanoyl-ACP:[acyl-carrier-protein] transferase (EC 2.3.1.0), encoded by 1613__SBML_DOT SBML_DOT__peg_._1487.
- CoA + 2 H+ + 12-methyl-tridecanoyl-ACP ⇌ fa1coa + ACP in the cytosol. 12-methyl-tridecanoyl-ACP:[acyl-carrier-protein] transferase (EC 2.3.1.0), encoded by 1613__SBML_DOT SBML_DOT__peg_._1487.
- CoA + 2 H+ + 15-methyl-hexa-decanoyl-ACP ⇌ fa11coa + ACP in the cytosol. 15-methyl-hexa-decanoyl-ACP:[acyl-carrier-protein] transferase (EC 2.3.1.0), encoded by 1613__SBML_DOT SBML_DOT__peg_._1487.
- CoA + 2 H+ + 14-methyl-pentadecanoyl-ACP ⇌ fa6coa + ACP in the cytosol. 14-methyl-pentadecanoyl-ACP:[acyl-carrier-protein] transferase (EC 2.3.1.0), encoded by 1613__SBML_DOT SBML_DOT__peg_._1487.
- Isovaleryl-CoA + ACP ⇌ CoA + H+ + isovaleryl-ACP in the cytosol. 3-methylbutanoyl-CoA:[acyl-carrier-protein] transferase (EC 2.3.1.0), encoded by 1613__SBML_DOT SBML_DOT__peg_._1487.
- Malonyl-acyl-carrierprotein- + isovaleryl-ACP → CO2 + ACP + 5-methyl-3-oxo-hexanoyl-ACP in the cytosol. 3-methylbutanoyl-ACP:malonyl-[acyl-carrier-protein] C-acyltransferase (decarboxylating) (EC 2.3.1.0), encoded by 1613__SBML_DOT SBML_DOT__peg_._1485 and 1613__SBML_DOT SBML_DOT__peg_._1489.
- NADPH + H+ + 5-methyl-3-oxo-hexanoyl-ACP → NADP + 5-methyl-3-hydroxy-hexanoyl-ACP in the cytosol. 5-methyl-3-oxo-hexanoyl-ACP:NADP+ oxidoreductase (EC 1.1.1.0), no gene assigned.
- 5-methyl-3-hydroxy-hexanoyl-ACP → H2O + 5-methyl-trans-hex-2-enoyl-ACP in the cytosol. 5-methyl-3-hydroxy-hexanoyl-ACP hydro-lyase (EC 4.2.1.0), no gene assigned.
- NADH + H+ + 5-methyl-trans-hex-2-enoyl-ACP → NAD + 5-methyl-hexanoyl-ACP in the cytosol. 5-methyl-trans-hex-2-enoyl-ACP:NAD+ oxidoreductase (A-specific) (EC 1.3.1.0), encoded by 1613__SBML_DOT SBML_DOT__peg_._1479.
- Malonyl-acyl-carrierprotein- + 5-methyl-hexanoyl-ACP → CO2 + ACP + 7-methyl-3-oxo-octanoyl-ACP in the cytosol. 5-methyl-hexanoyl-ACP:malonyl-[acyl-carrier-protein] C-acyltransferase (decarboxylating) (EC 2.3.1.0), encoded by 1613__SBML_DOT SBML_DOT__peg_._1485 and 1613__SBML_DOT SBML_DOT__peg_._1489.
- NADPH + H+ + 7-methyl-3-oxo-octanoyl-ACP → NADP + 7-methyl-3-hydroxy-octanoyl-ACP in the cytosol. 7-methyl-3-oxo-octanoyl-ACP:NADP+ oxidoreductase (EC 1.1.1.0), no gene assigned.
- 7-methyl-3-hydroxy-octanoyl-ACP → H2O + 7-methyl-trans-oct-2-enoyl-ACP in the cytosol. 7-methyl-3-hydroxy-octanoyl-ACP hydro-lyase (EC 4.2.1.0), no gene assigned.
- NADH + H+ + 7-methyl-trans-oct-2-enoyl-ACP → NAD + 7-methyl-octanoyl-ACP in the cytosol. 7-methyl-trans-oct-2-enoyl-ACP:NAD+ oxidoreductase (A-specific) (EC 1.3.1.0), encoded by 1613__SBML_DOT SBML_DOT__peg_._1479.
- Malonyl-acyl-carrierprotein- + 7-methyl-octanoyl-ACP → CO2 + ACP + 9-methyl-3-oxo-decanoyl-ACP in the cytosol. 7-methyl-octanoyl-ACP:malonyl-[acyl-carrier-protein] C-acyltransferase (decarboxylating) (EC 2.3.1.0), encoded by 1613__SBML_DOT SBML_DOT__peg_._1485 and 1613__SBML_DOT SBML_DOT__peg_._1489.
- NADPH + H+ + 9-methyl-3-oxo-decanoyl-ACP → NADP + 9-methyl-3-hydroxy-decanoyl-ACP in the cytosol. 9-methyl-3-oxo-decanoyl-ACP:NADP+ oxidoreductase (EC 1.1.1.0), no gene assigned.
- 9-methyl-3-hydroxy-decanoyl-ACP → H2O + 9-methyl-trans-dec-2-enoyl-ACP in the cytosol. 9-methyl-3-hydroxy-decanoyl-ACP hydro-lyase (EC 4.2.1.0), no gene assigned.
- NADH + H+ + 9-methyl-trans-dec-2-enoyl-ACP → NAD + 9-methyl-decanoyl-ACP in the cytosol. 9-methyl-trans-dec-2-enoyl-ACP:NAD+ oxidoreductase (A-specific) (EC 1.3.1.0), encoded by 1613__SBML_DOT SBML_DOT__peg_._1479.
- Malonyl-acyl-carrierprotein- + 9-methyl-decanoyl-ACP → CO2 + ACP + 11-methyl-3-oxo-dodecanoyl-ACP in the cytosol. 9-methyl-decanoyl-ACP:malonyl-[acyl-carrier-protein] C-acyltransferase (decarboxylating) (EC 2.3.1.0), encoded by 1613__SBML_DOT SBML_DOT__peg_._1485 and 1613__SBML_DOT SBML_DOT__peg_._1489.
- NADPH + H+ + 11-methyl-3-oxo-dodecanoyl-ACP → NADP + 11-methyl-3-hydroxy-dodecanoyl-ACP in the cytosol. 11-methyl-3-oxo-dodecanoyl-ACP:NADP+ oxidoreductase (EC 1.1.1.0), no gene assigned.
- 11-methyl-3-hydroxy-dodecanoyl-ACP → H2O + 11-methyl-trans-dodec-2-enoyl-ACP in the cytosol. 11-methyl-3-hydroxy-dodecanoyl-ACP hydro-lyase (EC 4.2.1.0), no gene assigned.
- NADH + H+ + 11-methyl-trans-dodec-2-enoyl-ACP → NAD + 11-methyl-dodecanoyl-ACP in the cytosol. 11-methyl-trans-dodec-2-enoyl-ACP:NAD+ oxidoreductase (A-specific) (EC 1.3.1.0), encoded by 1613__SBML_DOT SBML_DOT__peg_._1479.
- Malonyl-acyl-carrierprotein- + 11-methyl-dodecanoyl-ACP → CO2 + ACP + 13-methyl-3-oxo-tetra-decanoyl-ACP in the cytosol. 11-methyl-dodecanoyl-ACP:malonyl-[acyl-carrier-protein] C-acyltransferase (decarboxylating) (EC 2.3.1.0), encoded by 1613__SBML_DOT SBML_DOT__peg_._1485 and 1613__SBML_DOT SBML_DOT__peg_._1489.
- NADPH + H+ + 13-methyl-3-oxo-tetra-decanoyl-ACP → NADP + 13-methyl-3-hydroxy-tetra-decanoyl-ACP in the cytosol. 13-methyl-3-oxo-tetra-decanoyl-ACP:NADP+ oxidoreductase (EC 1.1.1.0), no gene assigned.
- 13-methyl-3-hydroxy-tetra-decanoyl-ACP → H2O + 13-methyl-trans-tetra-dec-2-enoyl-ACP in the cytosol. 13-methyl-3-hydroxy-tetra-decanoyl-ACP hydro-lyase (EC 4.2.1.0), no gene assigned.
- NADH + H+ + 13-methyl-trans-tetra-dec-2-enoyl-ACP → NAD + 13-methyl-tetra-decanoyl-ACP in the cytosol. 13-methyl-trans-tetra-dec-2-enoyl-ACP:NAD+ oxidoreductase (A-specific) (EC 1.3.1.0), encoded by 1613__SBML_DOT SBML_DOT__peg_._1479.
- Malonyl-acyl-carrierprotein- + 13-methyl-tetra-decanoyl-ACP → CO2 + ACP + 15-methyl-3-oxo-hexa-decanoyl-ACP in the cytosol. 13-methyl-tetra-decanoyl-ACP:malonyl-[acyl-carrier-protein] C-acyltransferase (decarboxylating) (EC 2.3.1.0), encoded by 1613__SBML_DOT SBML_DOT__peg_._1485 and 1613__SBML_DOT SBML_DOT__peg_._1489.
- NADPH + H+ + 15-methyl-3-oxo-hexa-decanoyl-ACP → NADP + 15-methyl-3-hydroxy-hexa-decanoyl-ACP in the cytosol. 15-methyl-3-oxo-hexa-decanoyl-ACP:NADP+ oxidoreductase (EC 1.1.1.0), no gene assigned.
- 15-methyl-3-hydroxy-hexa-decanoyl-ACP → H2O + 15-methyl-trans-hexa-dec-2-enoyl-ACP in the cytosol. 15-methyl-3-hydroxy-hexa-decanoyl-ACP hydro-lyase (EC 4.2.1.0), no gene assigned.
- NADH + H+ + 15-methyl-trans-hexa-dec-2-enoyl-ACP → NAD + 15-methyl-hexa-decanoyl-ACP in the cytosol. 15-methyl-trans-hexa-dec-2-enoyl-ACP:NAD+ oxidoreductase (A-specific) (EC 1.3.1.0), encoded by 1613__SBML_DOT SBML_DOT__peg_._1479.
- NADPH + H+ + 4-methyl-3-oxo-hexanoyl-ACP → NADP + 4-methyl-3-hydroxy-hexanoyl-ACP in the cytosol. 4-methyl-3-oxo-hexanoyl-ACP:NADP+ oxidoreductase (EC 1.1.1.0), no gene assigned.
- 4-methyl-3-hydroxy-hexanoyl-ACP → H2O + 4-methyl-trans-hex-2-enoyl-ACP in the cytosol. 4-methyl-3-hydroxy-hexanoyl-ACP hydro-lyase (EC 4.2.1.0), no gene assigned.
- NADH + H+ + 4-methyl-trans-hex-2-enoyl-ACP → NAD + 4-methyl-hexanoyl-ACP in the cytosol. 4-methyl-trans-hex-2-enoyl-ACP:NAD+ oxidoreductase (A-specific) (EC 1.3.1.0), encoded by 1613__SBML_DOT SBML_DOT__peg_._1479.
- Malonyl-acyl-carrierprotein- + 4-methyl-hexanoyl-ACP → CO2 + ACP + 6-methyl-3-oxo-octanoyl-ACP in the cytosol. 4-methyl-hexanoyl-ACP:malonyl-[acyl-carrier-protein] C-acyltransferase (decarboxylating) (EC 2.3.1.0), encoded by 1613__SBML_DOT SBML_DOT__peg_._1485 and 1613__SBML_DOT SBML_DOT__peg_._1489.
- NADPH + H+ + 6-methyl-3-oxo-octanoyl-ACP → NADP + 6-methyl-3-hydroxy-octanoyl-ACP in the cytosol. 6-methyl-3-oxo-octanoyl-ACP:NADP+ oxidoreductase (EC 1.1.1.0), no gene assigned.
- 6-methyl-3-hydroxy-octanoyl-ACP → H2O + 6-methyl-trans-oct-2-enoyl-ACP in the cytosol. 6-methyl-3-hydroxy-octanoyl-ACP hydro-lyase (EC 4.2.1.0), no gene assigned.
- NADH + H+ + 6-methyl-trans-oct-2-enoyl-ACP → NAD + 6-methyl-octanoyl-ACP in the cytosol. 6-methyl-trans-oct-2-enoyl-ACP:NAD+ oxidoreductase (A-specific) (EC 1.3.1.0), encoded by 1613__SBML_DOT SBML_DOT__peg_._1479.
- Malonyl-acyl-carrierprotein- + 6-methyl-octanoyl-ACP → CO2 + ACP + 8-methyl-3-oxo-decanoyl-ACP in the cytosol. 6-methyl-octanoyl-ACP:malonyl-[acyl-carrier-protein] C-acyltransferase (decarboxylating) (EC 2.3.1.0), encoded by 1613__SBML_DOT SBML_DOT__peg_._1485 and 1613__SBML_DOT SBML_DOT__peg_._1489.
- NADPH + H+ + 8-methyl-3-oxo-decanoyl-ACP → NADP + 8-methyl-3-hydroxy-decanoyl-ACP in the cytosol. 8-methyl-3-oxo-decanoyl-ACP:NADP+ oxidoreductase (EC 1.1.1.0), no gene assigned.
- 8-methyl-3-hydroxy-decanoyl-ACP → H2O + 8-methyl-trans-dec-2-enoyl-ACP in the cytosol. 8-methyl-3-hydroxy-decanoyl-ACP hydro-lyase (EC 4.2.1.0), no gene assigned.
- NADH + H+ + 8-methyl-trans-dec-2-enoyl-ACP → NAD + 8-methyl-decanoyl-ACP in the cytosol. 8-methyl-trans-dec-2-enoyl-ACP:NAD+ oxidoreductase (A-specific) (EC 1.3.1.0), encoded by 1613__SBML_DOT SBML_DOT__peg_._1479.
- Malonyl-acyl-carrierprotein- + 8-methyl-decanoyl-ACP → CO2 + ACP + 10-methyl-3-oxo-dodecanoyl-ACP in the cytosol. 8-methyl-decanoyl-ACP:malonyl-[acyl-carrier-protein] C-acyltransferase (decarboxylating) (EC 2.3.1.0), encoded by 1613__SBML_DOT SBML_DOT__peg_._1485 and 1613__SBML_DOT SBML_DOT__peg_._1489.
- NADPH + H+ + 10-methyl-3-oxo-dodecanoyl-ACP → NADP + 10-methyl-3-hydroxy-dodecanoyl-ACP in the cytosol. 10-methyl-3-oxo-dodecanoyl-ACP:NADP+ oxidoreductase (EC 1.1.1.0), no gene assigned.
- 10-methyl-3-hydroxy-dodecanoyl-ACP → H2O + 10-methyl-trans-dodec-2-enoyl-ACP in the cytosol. 10-methyl-3-hydroxy-dodecanoyl-ACP hydro-lyase (EC 4.2.1.0), no gene assigned.
- NADH + H+ + 10-methyl-trans-dodec-2-enoyl-ACP → NAD + 10-methyl-dodecanoyl-ACP in the cytosol. 10-methyl-trans-dodec-2-enoyl-ACP:NAD+ oxidoreductase (A-specific) (EC 1.3.1.0), encoded by 1613__SBML_DOT SBML_DOT__peg_._1479.
- Malonyl-acyl-carrierprotein- + 10-methyl-dodecanoyl-ACP → CO2 + ACP + 12-methyl-3-oxo-tetra-decanoyl-ACP in the cytosol. 10-methyl-dodecanoyl-ACP:malonyl-[acyl-carrier-protein] C-acyltransferase (decarboxylating) (EC 2.3.1.0), encoded by 1613__SBML_DOT SBML_DOT__peg_._1485 and 1613__SBML_DOT SBML_DOT__peg_._1489.
- NADPH + H+ + 12-methyl-3-oxo-tetra-decanoyl-ACP → NADP + 12-methyl-3-hydroxy-tetra-decanoyl-ACP in the cytosol. 12-methyl-3-oxo-tetra-decanoyl-ACP:NADP+ oxidoreductase (EC 1.1.1.0), no gene assigned.
- 12-methyl-3-hydroxy-tetra-decanoyl-ACP → H2O + 12-methyl-trans-tetra-dec-2-enoyl-ACP in the cytosol. 12-methyl-3-hydroxy-tetra-decanoyl-ACP hydro-lyase (EC 4.2.1.0), no gene assigned.
- NADH + H+ + 12-methyl-trans-tetra-dec-2-enoyl-ACP → NAD + 12-methyl-tetra-decanoyl-ACP in the cytosol. 12-methyl-trans-tetra-dec-2-enoyl-ACP:NAD+ oxidoreductase (A-specific) (EC 1.3.1.0), encoded by 1613__SBML_DOT SBML_DOT__peg_._1479.
- Malonyl-acyl-carrierprotein- + 12-methyl-tetra-decanoyl-ACP → CO2 + ACP + 14-methyl-3-oxo-hexa-decanoyl-ACP in the cytosol. 12-methyl-tetra-decanoyl-ACP:malonyl-[acyl-carrier-protein] C-acyltransferase (decarboxylating) (EC 2.3.1.0), encoded by 1613__SBML_DOT SBML_DOT__peg_._1485 and 1613__SBML_DOT SBML_DOT__peg_._1489.
- NADPH + H+ + 14-methyl-3-oxo-hexa-decanoyl-ACP → NADP + 14-methyl-3-hydroxy-hexa-decanoyl-ACP in the cytosol. 14-methyl-3-oxo-hexa-decanoyl-ACP:NADP+ oxidoreductase (EC 1.1.1.0), no gene assigned.
- 14-methyl-3-hydroxy-hexa-decanoyl-ACP → H2O + 14-methyl-trans-hexa-dec-2-enoyl-ACP in the cytosol. 14-methyl-3-hydroxy-hexa-decanoyl-ACP hydro-lyase (EC 4.2.1.0), no gene assigned.
- NADH + H+ + 14-methyl-trans-hexa-dec-2-enoyl-ACP → NAD + 14-methyl-hexa-decanoyl-ACP in the cytosol. 14-methyl-trans-hexa-dec-2-enoyl-ACP:NAD+ oxidoreductase (A-specific) (EC 1.3.1.0), encoded by 1613__SBML_DOT SBML_DOT__peg_._1479.
- → DNA replication in the cytosol. DNA replication, encoded by 1613__SBML_DOT SBML_DOT__peg_._1110 and 1613__SBML_DOT SBML_DOT__peg_._1111 and 1613__SBML_DOT SBML_DOT__peg_._1115 and 1613__SBML_DOT SBML_DOT__peg_._1132 and 1613__SBML_DOT SBML_DOT__peg_._1143 and 1613__SBML_DOT SBML_DOT__peg_._1144 and 1613__SBML_DOT SBML_DOT__peg_._1149 and 1613__SBML_DOT SBML_DOT__peg_._146 and 1613__SBML_DOT SBML_DOT__peg_._1511 and 1613__SBML_DOT SBML_DOT__peg_._1517 and 1613__SBML_DOT SBML_DOT__peg_._161 and 1613__SBML_DOT SBML_DOT__peg_._1986 and 1613__SBML_DOT SBML_DOT__peg_._228 and 1613__SBML_DOT SBML_DOT__peg_._444 and 1613__SBML_DOT SBML_DOT__peg_._953 and 1613__SBML_DOT SBML_DOT__peg_._955 and 1613__SBML_DOT SBML_DOT__peg_._956 and 1613__SBML_DOT SBML_DOT__peg_._959 and 1613__SBML_DOT SBML_DOT__peg_._960.
- ATP + Guanidinoethyl methyl phosphate ⇌ ADP + H+ + N'-Phosphoguanidinoethyl methyl phosphate in the cytosol. ATP:guanidinoethyyl-methyl-phosphate phosphotransferase (EC 2.7.3.7), encoded by 1613__SBML_DOT SBML_DOT__peg_._1505.
- Succinylbenzoyl-CoA → CoA + 1-4-Dihydroxy-2-naphthoate in the cytosol. O-Succinylbenzoyl-CoA 1,4-dihydroxy-2-naphthoate-lyase (EC 4.1.3.36), encoded by 1613__SBML_DOT SBML_DOT__peg_._1860.
- ATP + H+ + ribose-5-phosphate ⇌ ADP + Ribose 1,5-bisphosphate in the cytosol. ATP:D-ribose-5-phosphate 1-phosphotransferase (EC 2.7.1.18), encoded by 1613__SBML_DOT SBML_DOT__peg_._2164.
- 24 UDP-glucose + Isopentadecanoyllipoteichoic acid (n=24), linked, unsubstituted ⇌ 24 UDP + Isopentadecanoyllipoteichoic acid (n=24), linked, glucose substituted in the cytosol. isopentadecanoyl-lipoteichoic acid synthesis (n=24), linked, glucose substituted (EC 2.4.1.52), encoded by 1613__SBML_DOT SBML_DOT__peg_._901 or 1613__SBML_DOT SBML_DOT__peg_._902.
- CMP-N-acetylneuraminate + GT1a ⇌ CMP + H+ + GQ1 in the cytosol. rxn03463 (EC 2.4.99.8), encoded by 1613__SBML_DOT SBML_DOT__peg_._169.
- H2O + LACT ⇌ D-Glucose + Galactose in the cytosol. Lactose galactohydrolase (EC 3.2.1.108, 3.2.1.23), encoded by 1613__SBML_DOT SBML_DOT__peg_._1555 or 1613__SBML_DOT SBML_DOT__peg_._1554.
- H2O + Maltopentaose ⇌ D-Glucose + Maltotetraose in the cytosol. Maltodextrin glucosidase (maltopentaose), encoded by 1613__SBML_DOT SBML_DOT__peg_._2186.
- H2O + Maltohexaose ⇌ D-Glucose + Maltopentaose in the cytosol. Maltodextrin glucosidase (maltohexaose), encoded by 1613__SBML_DOT SBML_DOT__peg_._2186.
- H2O + Maltotetraose ⇌ D-Glucose + Amylotriose in the cytosol. Maltodextrin glucosidase (maltotetraose), encoded by 1613__SBML_DOT SBML_DOT__peg_._2186.
- D-Glucose ⇌ D-Fructose in the cytosol. D-glucose aldose-ketose-isomerase (EC 5.3.1.5), encoded by 1613__SBML_DOT SBML_DOT__peg_._1305 or 1613__SBML_DOT SBML_DOT__peg_._1306 or 1613__SBML_DOT SBML_DOT__peg_._731 or 1613__SBML_DOT SBML_DOT__peg_._811.
- ATP + D-Fructose ⇌ ADP + H+ + D-fructose-6-phosphate in the cytosol. ATP:D-fructose 6-phosphotransferase (EC 2.7.1.1, 2.7.1.4), encoded by 1613__SBML_DOT SBML_DOT__peg_._730.
- ITP + D-fructose-6-phosphate ⇌ H+ + IDP + D-fructose-1,6-bisphosphate in the cytosol. ITP:D-fructose-6-phosphate 1-phosphotransferase (EC 2.7.1.11), encoded by 1613__SBML_DOT SBML_DOT__peg_._261 or 1613__SBML_DOT SBML_DOT__peg_._509.
- UTP + D-fructose-6-phosphate ⇌ UDP + H+ + D-fructose-1,6-bisphosphate in the cytosol. UTP:D-fructose-6-phosphate 1-phosphotransferase (EC 2.7.1.11), encoded by 1613__SBML_DOT SBML_DOT__peg_._261 or 1613__SBML_DOT SBML_DOT__peg_._509.
- ADP + D-fructose-6-phosphate ⇌ AMP + 2 H+ + D-fructose-1,6-bisphosphate in the cytosol. ADP:D-fructose-6-phosphate 1-phosphotransferase (EC 2.7.1.146), encoded by 1613__SBML_DOT SBML_DOT__peg_._734 or 1613__SBML_DOT SBML_DOT__peg_._775 or 1613__SBML_DOT SBML_DOT__peg_._779.